Phenylalanine metabolism in Escherichia coli KTE115
Subsystem of AGORA2 Escherichia coli KTE115, a genome-scale metabolic model of Escherichia coli KTE115, version 2.01. It holds 34 reactions and 44 genes.

1. 3-hydroxycinnamate hydroxylase, EC 1.14.13.-
   3-hydroxycinnamic acid + H+ + NADH + O2 => 2,3-dihydroxicinnamic acid + H2O + NAD+  (cytosol)
   Genes: A1Y1_RS22295

2. 2,3-dihydroxycinnamate 1,2-dioxygenase, EC 1.13.11.16
   2,3-dihydroxicinnamic acid + O2 => H+ + 2-hydroxy-6-ketononatrienedioate  (cytosol)
   Genes: A1Y1_RS22290

3. 2-hydroxy-6-ketononotrienedioate hydrolase, EC 3.7.1.14
   H2O + 2-hydroxy-6-ketononatrienedioate => Fumarate + H+ + 2-Oxopent-4-enoate  (cytosol)
   Genes: A1Y1_RS22285

4. 2-oxopent-4-enoate hydratase, EC 4.2.1.80
   H2O + 2-Oxopent-4-enoate => 4-Hydroxy-2-oxopentanoate  (cytosol)
   Genes: A1Y1_RS22280 or WP_000160712.1

5. 4-hydroxy-2-oxopentanoate aldolase, EC 4.1.3.39
   4-Hydroxy-2-oxopentanoate => Acetaldehyde + Pyruvate  (cytosol)
   Genes: (A1Y1_RS22270 or WP_001550701.1) or (WP_001550701.1 or A1Y1_RS22270)

6. 3-(3-hydroxy-phenyl)propionate hydroxylase, EC 1.14.13.-
   3-(3-hydroxy-phenyl)propionate + H+ + NADH + O2 => 3-(2,3-Dihydroxyphenyl)propanoate + H2O + NAD+  (cytosol)
   Genes: A1Y1_RS22295

7. 2,3-dihydroxypheylpropionate 1,2-dioxygenase, EC 1.13.11.16
   3-(2,3-Dihydroxyphenyl)propanoate + O2 => H+ + 2-Hydroxy-6-oxonona-2,4-diene-1,9-dioate  (cytosol)
   Genes: A1Y1_RS22290

8. 2-hydroxy-6-ketonona-2,4-dienedioic acid hydrolase, EC 3.7.1.-
   H2O + 2-Hydroxy-6-oxonona-2,4-diene-1,9-dioate => H+ + 2-Oxopent-4-enoate + Succinate  (cytosol)
   Genes: A1Y1_RS22285

9. 3-deoxy-D-arabino-heptulosonate 7-phosphate synthetase, EC 4.1.2.15
   D-Erythrose 4-phosphate + H2O + Phosphoenolpyruvate => 2-Dehydro-3-deoxy-D-arabino-heptonate 7-phosphate + phosphate  (cytosol)
   Genes: unknown genes and (A1Y1_RS20215 or A1Y1_RS10215 or A1Y1_RS14785)

10. 3-dehydroquinate synthase, EC 4.2.3.4
   2-Dehydro-3-deoxy-D-arabino-heptonate 7-phosphate => 3-Dehydroquinate + phosphate  (cytosol)
   Genes: WP_000439850.1 or A1Y1_RS06300

11. 3-dehydroquinate dehydratase, irreversible, EC 4.2.1.10
   3-Dehydroquinate => 3-Dehydroshikimate + H2O  (cytosol)
   Genes: A1Y1_RS14840

12. shikimate dehydrogenase, EC 1.1.1.25
   3-Dehydroshikimate + H+ + NADPH <=> NADP+ + Shikimate  (cytosol)
   Genes: A1Y1_RS06745 or A1Y1_RS14845 or WP_001551732.1 or WP_000383469.1

13. shikimate:NAD+ 3-oxidoreductase
   NAD+ + Shikimate <=> 3-Dehydroshikimate + H+ + NADH  (cytosol)
   Genes: WP_000383469.1

14. shikimate kinase, EC 2.7.1.71
   ATP + Shikimate => ADP + H+ + Shikimate 5-phosphate  (cytosol)
   Genes: 1182707.3.3662_1.peg

15. 3-phosphoshikimate 1-carboxyvinyltransferase, EC 2.5.1.19
   Phosphoenolpyruvate + Shikimate 5-phosphate <=> 5-O-(1-Carboxyvinyl)-3-phosphoshikimate + phosphate  (cytosol)
   Genes: 1182707.3.977.peg

16. chorismate synthase, EC 4.2.3.5
   5-O-(1-Carboxyvinyl)-3-phosphoshikimate => chorismate + phosphate  (cytosol)
   Genes: 1182707.3.2577_9.peg

17. chorismate mutase, EC 5.4.99.5
   chorismate => Prephenate  (cytosol)
   Genes: 1182707.3.2821_10_13.peg or 1182707.3.2822_10_23.peg or 1182707.3.385_10.peg

18. L-arogenate aminotransferase
   L-Arogenate + 2-Oxoglutarate <=> L-glutamate + Prephenate  (cytosol)
   Genes: A1Y1_RS07690 or WP_023063587.1

19. Phenylalanine Transaminase, EC 2.6.1.1, 2.6.1.42, 2.6.1.5, 2.6.1.57, 2.6.1.58, 2.6.1.9
   2-Oxoglutarate + L-phenylalanine <=> L-glutamate + keto-phenylpyruvate  (cytosol)
   Genes: 1182707.3.1536_21.peg or 1182707.3.2244_20.peg or 1182707.3.2863_21.peg or 1182707.3.3183_21.peg or 1182707.3.4407_16.peg or 1182707.3.4688_21.peg or 1182707.3.997_21.peg

20. L-arogenate:2-oxoglutarate aminotransferase, EC 2.6.1.57
   L-Arogenate + Oxaloacetate <=> L-aspartate + Prephenate  (cytosol)
   Genes: 1182707.3.1536_21.peg or 1182707.3.2244_20.peg or 1182707.3.2863_21.peg or 1182707.3.3183_21.peg or 1182707.3.4407_16.peg or 1182707.3.4688_21.peg or 1182707.3.997_21.peg

21. prephenate dehydratase, EC 4.2.1.51
   H+ + Prephenate => CO2 + H2O + keto-phenylpyruvate  (cytosol)
   Genes: 1182707.3.2821_10_13.peg

22. L-quinate:NADP+ 3-oxidoreductase
   NADP+ + Quinate <=> 3-Dehydroquinate + H+ + NADPH  (cytosol)
   Genes: WP_000383469.1

23. Quinate:NAD+ 5-oxidoreductase
   NAD+ + Quinate <=> 3-Dehydroquinate + H+ + NADH  (cytosol)
   Genes: WP_000383469.1

24. Melilotate 3-monooxygenase, EC 1.14.13.4
   H+ + Melilotate + NADH + O2 => 3-(2,3-Dihydroxyphenyl)propanoate + H2O + NAD+  (cytosol)
   Genes: A1Y1_RS22295

25. L-Phenylalanine Carboxy-Lyase, EC 4.1.1.28, 4.1.1.53
   H+ + L-phenylalanine => CO2 + 2-phenylethanamine  (cytosol)
   Genes: A1Y1_RS03190 or WP_001005579.1

26. Phenylpropanoate Dioxygenase, EC 1.14.12.19
   H+ + NADH + O2 + Phenylpropanoate => cis-3-(3-carboxyethyl)-3,5-cyclohexadiene-1,2-diol + NAD+  (cytosol)
   Genes: A1Y1_RS10510 or A1Y1_RS10505 or (A1Y1_RS10500 and A1Y1_RS10490)

27. 2,3-dihydroxyphenylpropionate dehydrogenase, EC 1.3.1.87
   cis-3-(3-carboxyethyl)-3,5-cyclohexadiene-1,2-diol + NAD+ => 3-(2,3-Dihydroxyphenyl)propanoate + H+ + NADH  (cytosol)
   Genes: A1Y1_RS10495

28. L-Phenylalanine ammonia-lyase
   L-phenylalanine <=> trans-Cinnamate + Ammonium  (cytosol)
   Genes: WP_001316209.1 or A1Y1_RS26030

29. Cinnamate dioxygenase, EC 1.14.12.19, 1.14.12.-
   trans-Cinnamate + H+ + NADH + O2 => cis-3-(3-carboxyethenyl)-3,5-cyclohexadiene-1,2-diol + NAD+  (cytosol)
   Genes: A1Y1_RS10510 or A1Y1_RS10505

30. 2,3-dihydroxycinnamate dehydrogenase, EC 1.3.1.87
   cis-3-(3-carboxyethenyl)-3,5-cyclohexadiene-1,2-diol + NAD+ => 2,3-dihydroxicinnamic acid + H+ + NADH  (cytosol)
   Genes: A1Y1_RS10495

31. Phenylacetaldehyde:NAD+ Oxidoreductase Phenylalanine Metabolism Styrene Degradation, EC 1.2.1.5
   H2O + NAD+ + phenylacetaldehyde => 2 H+ + NADH + phenylacetate  (cytosol)
   Genes: WP_001551070.1 or A1Y1_RS16520

32. Phenylacetate Coenzyme A Ligase, EC 6.2.1.30
   ATP + CoA + phenylacetate => AMP + phenylacetyl-CoA(4-) + Diphosphate  (cytosol)
   Genes: A1Y1_RS16455

33. predicted multicomponent oxygenase/reductase subunit for phenylacetic acid degradation, EC 1.14.13.149
   H2O + O2 + phenylacetyl-CoA(4-) => cis-dihydrodiol derivative of phenylacetyl-CoA  (cytosol)

34. Beta-ketoadipyl-CoA thiolase, EC 2.3.1.16
   CoA + cis-dihydrodiol derivative of phenylacetyl-CoA + H2O => Acetyl-CoA + 3-hydroxyadipyl-CoA  (cytosol)

Genes: A1Y1_RS22295, 1182707.3.2821_10_13.peg, 1182707.3.2822_10_23.peg, 1182707.3.385_10.peg, 1182707.3.2577_9.peg, A1Y1_RS10510, A1Y1_RS10505, A1Y1_RS20215, A1Y1_RS10215, A1Y1_RS14785, A1Y1_RS10495, A1Y1_RS22290, WP_000439850.1, A1Y1_RS06300, A1Y1_RS14840, A1Y1_RS22285, A1Y1_RS22270, WP_001550701.1, A1Y1_RS07690, WP_023063587.1, 1182707.3.1536_21.peg, 1182707.3.2244_20.peg, 1182707.3.2863_21.peg, 1182707.3.3183_21.peg, 1182707.3.4407_16.peg, 1182707.3.4688_21.peg, 1182707.3.997_21.peg, A1Y1_RS22280, WP_000160712.1, A1Y1_RS16455, A1Y1_RS03190, WP_001005579.1, A1Y1_RS10500, A1Y1_RS10490, 1182707.3.977.peg, WP_001316209.1, A1Y1_RS26030, WP_000383469.1, A1Y1_RS06745, A1Y1_RS14845, WP_001551732.1, 1182707.3.3662_1.peg, WP_001551070.1, A1Y1_RS16520